KBase model GCF_000758725.1: beta-Alanine metabolism
Organism: Paenibacillus odorifer
4 reactions and 5 genes.
The model file names no subsystems; reactions are grouped by the subsystem or pathway that their identifiers have in BiGG, VMH, KEGG or MetaCyc, so a group may be only a fragment of its pathway.

reaction | equation | compartment | EC | gene rule | PMID
rxn00501_c0: 3-Oxopropanoate:NAD+ oxidoreductase (decarboxylating, CoA-acetylating) | NAD + CoA + 3-Oxopropanoate <=> NADH + CO2 + Acetyl-CoA | cytosol | 1.2.1.18, 1.2.1.27 | PODO_RS01790 and PODO_RS28410 | -
rxn00346_c0: L-aspartate 1-carboxy-lyase (beta-alanine-forming) | L-Aspartate + H+ => CO2 + beta-Alanine | cytosol | 4.1.1.11, 4.1.1.15 | panD [PODO_RS19910] | -
rxn00653_c0: 3-aminopropanal:NAD+ oxidoreductase | NADH + 2 H+ + beta-Alanine <=> H2O + NAD + 3-Aminopropanal | cytosol | 1.2.1.-, 1.2.1.19, 1.2.1.3 | PODO_RS28555 | -
rxn01791_c0: (R)-Pantoate:beta-alanine ligase (AMP-forming) | ATP + beta-Alanine + Pantoate => PPi + AMP + 2 H+ + PAN | cytosol | 6.3.2.1 | panC [PODO_RS19915] | -